355276.3 (emmamglass/PATHGENN): fatty acid beta-oxidation II (peroxisome)
Organism: Leptospira borgpetersenii serovar Hardjo-bovis str. L550
3 reactions and 11 genes.
The model file names no subsystems; reactions are grouped by the subsystem or pathway that their identifiers have in BiGG, VMH, KEGG or MetaCyc, so a group may be only a fragment of its pathway.
Gene identifiers with a prefix, such as laj:A0128_11770, appear to be sequence matches in KEGG and can belong to other species.

reaction | equation | compartment | EC | gene rule | PMID
Acyl-Coa Oxidase | O2 + Myristoyl-CoA → (2E)-Tetradecenoyl-CoA + H2O2 | cytosol | 1.3.3.6 | laj:A0128_11770 or lst:LSS_18943 or porl:BG023_112656 or lbj:LBJ_1583 or lib:E4T55_02095 or lbj:LBJ_0568 or lbl:LBL_1867 or lbj:LBJ_2467 or lbi:LEPBI_I1259 or lbj:LBJ_2860 | -
Acyl-Coa Oxidase | Palmitoyl-CoA + O2 → (2E)-Hexadecenoyl-CoA + H2O2 | cytosol | 1.3.3.6 | laj:A0128_11770 or lst:LSS_18943 or porl:BG023_112656 or lbj:LBJ_1583 or lib:E4T55_02095 or lbj:LBJ_0568 or lbl:LBL_1867 or lbj:LBJ_2467 or lbi:LEPBI_I1259 or lbj:LBJ_2860 | -
Acyl-Coa Oxidase | O2 + Hexanoyl-CoA → (2E)-Hexenoyl-CoA + H2O2 | cytosol | 1.3.3.6 | laj:A0128_11770 or lst:LSS_18943 or porl:BG023_112656 or lbj:LBJ_1583 or fnu:FN1424 or lib:E4T55_02095 or lbj:LBJ_0568 or lbl:LBL_1867 or lbj:LBJ_2467 or lbi:LEPBI_I1259 or lbj:LBJ_2860 | -

Genes: laj:A0128_11770, lst:LSS_18943, porl:BG023_112656, lbj:LBJ_1583, lib:E4T55_02095, lbj:LBJ_0568, lbl:LBL_1867, lbj:LBJ_2467, lbi:LEPBI_I1259, lbj:LBJ_2860, fnu:FN1424